One subsystem of CG (cumbof/muODE), a genome-scale metabolic model of an organism or community that the file does not name: 28 reactions and 7 genes.

- NAD + PLCT <=> H+ + NADH + Phenylpyruvate in the cytosol. Phenyllactate:NAD+ oxidoreductase (EC 1.1.1.110), no gene assigned.
- 2-Oxoglutarate + L-Phenylalanine <=> L-Glutamate + Phenylpyruvate in the cytosol. L-Phenylalanine:2-oxoglutarate aminotransferase (EC 2.6.1.1, 2.6.1.57, 2.6.1.27), encoded by CP102272_1_1540 or CP102272_1_2617 or CP102272_1_4883.
- 2-Oxoglutarate + L-Aspartate <=> L-Glutamate + Oxaloacetate in the cytosol. L-Aspartate:2-oxoglutarate aminotransferase (EC 2.6.1.1, 2.6.1.57, 2.6.1.27), encoded by CP102272_1_1540 or CP102272_1_2617 or CP102272_1_4883.
- 2-Oxoglutarate + L-Tryptophan <=> L-Glutamate + Indolepyruvate in the cytosol. L-Tryptophan:2-oxoglutarate aminotransferase (EC 2.6.1.1, 2.6.1.57, 2.6.1.27), encoded by CP102272_1_1540 or CP102272_1_2617 or CP102272_1_4883.
- 2-Oxoglutarate + L-Tyrosine <=> L-Glutamate + p-hydroxyphenylpyruvate in the cytosol. L-Tyrosine:2-oxoglutarate aminotransferase (EC 2.6.1.1, 2.6.1.57, 2.6.1.27), encoded by CP102272_1_1540 or CP102272_1_2617 or CP102272_1_4883.
- 2-Oxoglutarate + L-Cysteine <=> L-Glutamate + Mercaptopyruvate in the cytosol. L-Cysteine:2-oxoglutarate aminotransferase (EC 2.6.1.1, 2.6.1.57, 2.6.1.27), encoded by CP102272_1_1540 or CP102272_1_2617 or CP102272_1_4883.
- 2-Oxoglutarate + L-Cysteate <=> L-Glutamate + 3-Sulfopyruvate in the cytosol. L-Cysteate:2-oxoglutarate aminotransferase (EC 2.6.1.1, 2.6.1.57, 2.6.1.27), encoded by CP102272_1_1540 or CP102272_1_2617 or CP102272_1_4883.
- 2-Oxoglutarate + 3-Sulfinoalanine <=> L-Glutamate + 3-Sulfinopyruvate in the cytosol. 3-Sulfino-L-alanine:2-oxoglutarate aminotransferase (EC 2.6.1.1, 2.6.1.57, 2.6.1.27), encoded by CP102272_1_1540 or CP102272_1_2617 or CP102272_1_4883.
- 2-Oxoglutarate + 5-Hydroxy-L-tryptophan <=> L-Glutamate + 5-Hydroxyindolepyruvate in the cytosol. 5-Hydroxy-L-tryptophan:2-oxoglutarate aminotransferase (EC 2.6.1.1, 2.6.1.57, 2.6.1.27), encoded by CP102272_1_1540 or CP102272_1_2617 or CP102272_1_4883.
- L-Glutamate + 4-methylthio 2-oxobutyrate <=> 2-Oxoglutarate + L-Methionine in the cytosol. 2-keto-4-methylthiobutyrate transamination (EC 2.6.1.1, 2.6.1.57, 2.6.1.27), encoded by CP102272_1_1540 or CP102272_1_2617 or CP102272_1_4883.
- 2-Oxoglutarate + (2S,4R)-2-amino-4-hydroxypentanedioate <=> L-Glutamate + (2R)-2-hydroxy-4-oxopentanedioate in the cytosol. L-erythro-4-Hydroxyglutamate:2-oxoglutarate aminotransferase (EC 2.6.1.1, 2.6.1.57, 2.6.1.27), encoded by CP102272_1_1540 or CP102272_1_2617 or CP102272_1_4883.
- L-Tyrosine + 4-methylthio 2-oxobutyrate <=> L-Methionine + p-hydroxyphenylpyruvate in the cytosol. methionine aminotransferase (EC 2.6.1.1, 2.6.1.57, 2.6.1.5, 2.6.1.27), encoded by CP102272_1_1540 or CP102272_1_2617 or CP102272_1_4883.
- NAD + HPL <=> H+ + NADH + p-hydroxyphenylpyruvate in the cytosol. 4-hydroxyphenyllactate:NAD+ oxidoreductase (EC 1.1.1.110), no gene assigned.
- NAD + (R)-3-(4-Hydroxyphenyl)lactate <=> H+ + NADH + p-hydroxyphenylpyruvate in the cytosol. (R)-3-(4-hydroxyphenyl)lactate:NAD+ 2-oxidoreductase (EC 1.1.1.110), no gene assigned.
- NADP + HPL <=> H+ + NADPH + p-hydroxyphenylpyruvate in the cytosol. 4-Hydroxyphenyllactate:NADP+ oxidoreductase (EC 1.1.1.110), no gene assigned.
- NADP + (R)-3-(4-Hydroxyphenyl)lactate <=> H+ + NADPH + p-hydroxyphenylpyruvate in the cytosol. (R)-3-(4-hydroxyphenyl)lactate:NADP+ 2-oxidoreductase (EC 1.1.1.110), no gene assigned.
- NAD + Indolelactate <=> H+ + NADH + Indolepyruvate in the cytosol. Indolelactate:NAD+ oxidoreductase (EC 1.1.1.110), no gene assigned.
- Oxaloacetate + Pretyrosine <=> L-Aspartate + Prephenate in the cytosol. L-arogenate:2-oxoglutarate aminotransferase (EC 2.6.1.1, 2.6.1.57, 2.6.1.27), encoded by CP102272_1_1540 or CP102272_1_2617 or CP102272_1_4883.
- NADP + PLCT <=> H+ + NADPH + Phenylpyruvate in the cytosol. Phenyllactate:NADP+ oxidoreductase (EC 1.1.1.110), no gene assigned.
- H+ + PLCT + Cinnamoyl-CoA => (E)-Cinnamate + (R)-Phenyllactyl-CoA in the cytosol. (E)-cinnamoyl-CoA:(R)-phenyllactate CoA-transferase (EC 2.8.3.17), encoded by CP102272_1_295.
- (E)-Cinnamate + ETF-Reduced => H+ + ETF-Oxidized + Phenylpropanoate in the cytosol. 3-(aryl)acrylate reductase (EC 1.3.8.15), encoded by CP102272_1_299.
- (R)-Phenyllactyl-CoA => H2O + H+ + Cinnamoyl-CoA in the cytosol. (R)-3-(aryl)lactoyl-CoA dehydratase (EC 4.2.1.175), encoded by CP102272_1_297 and CP102272_1_298.
- (R)-3-(indol-3-yl)lactoyl-CoA => H2O + (E)-3-(indol-3-yl)acryloyl-CoA in the cytosol. (R)-3-(aryl)lactoyl-CoA dehydratase (EC 4.2.1.175), encoded by CP102272_1_297 and CP102272_1_298.
- Indolelactate + (E)-3-(indol-3-yl)acryloyl-CoA <=> (R)-3-(indol-3-yl)lactoyl-CoA + (2E)-3-(1H-indol-3-yl)prop-2-enoate in the cytosol. 3-(aryl)acryloyl-CoA:(R)-3-(aryl)lactate CoA-transferase (EC 2.8.3.17), encoded by CP102272_1_295.
- ETF-Reduced + (2E)-3-(1H-indol-3-yl)prop-2-enoate => H+ + ETF-Oxidized + 3-(1H-indol-3-yl)propanoate in the cytosol. 3-(aryl)acrylate reductase (EC 1.3.8.15), encoded by CP102272_1_299.
- (2R)-2-hydroxy-3-(4-hydroxyphenyl)propanoyl-CoA => H2O + 4-Coumaroyl-CoA in the cytosol. (R)-3-(aryl)lactoyl-CoA dehydratase (EC 4.2.1.175), encoded by CP102272_1_297 and CP102272_1_298.
- 4-Coumaroyl-CoA + (R)-3-(4-Hydroxyphenyl)lactate <=> 4-Coumarate + (2R)-2-hydroxy-3-(4-hydroxyphenyl)propanoyl-CoA in the cytosol. 3-(aryl)acryloyl-CoA:(R)-3-(aryl)lactate CoA-transferase (EC 2.8.3.17), encoded by CP102272_1_295.
- 4-Coumarate + ETF-Reduced => H+ + ETF-Oxidized + Phloretate in the cytosol. 3-(aryl)acrylate reductase (EC 1.3.8.15), encoded by CP102272_1_299.

Genes: CP102272_1_1540, CP102272_1_2617, CP102272_1_4883, CP102272_1_295, CP102272_1_299, CP102272_1_297, CP102272_1_298

Subsystem: L-tyrosine degradation V (Stickland reaction)